257309.4 (emmamglass/PATHGENN): Glycerophospholipid metabolism
Organism: Corynebacterium diphtheriae NCTC 13129
12 reactions and 10 genes.
The model file names no subsystems; reactions are grouped by the subsystem or pathway that their identifiers have in BiGG, VMH, KEGG or MetaCyc, so a group may be only a fragment of its pathway.
The model names genes by KEGG entries, such as cdi:DIP2254. These are probably homologs, not this organism's own genes.

- Glycerophosphoethanolamine + H2O => Aminoethanol + H+ + Glycerol-3-phosphate in the cytosol. Glycerophosphodiester phosphodiesterase (Glycerophosphoethanolamine) (EC 3.1.4.2, 3.1.4.46), encoded by cdi:DIP2254.
- CDP-diacylglycerol + Glycerol-3-phosphate <=> CMP + Phosphatidylglycerophosphate + H+ in the cytosol. CDPdiacylglycerol:sn-glycerol-3-phosphate 3-phosphatidyltransferase (EC 2.7.8.5), encoded by cdi:DIP1386 or cdi:DIP1458.
- FAD + Glycerol-3-phosphate <=> Glycerone-phosphate + FADH2 in the cytosol. RXN-6841 (EC 1.1.5.3, 1.1.99.5), encoded by cdi:DIP2237.
- NAD + Glycerol-3-phosphate <=> NADH + H+ + Glycerone-phosphate in the cytosol. 1.1.1.8-RXN (EC 1.1.1.94), encoded by cdi:DIP1130.
- NADP + Glycerol-3-phosphate <=> NADPH + H+ + Glycerone-phosphate in the cytosol. Glycerol-3-Phosphate Dehydrogenase (Nad(P)+)-(Nadp) (EC 1.1.1.94), encoded by cdi:DIP1130.
- CTP + Glycerol-3-phosphate => PPi + CDPglycerol in the cytosol. CTP:sn-glycerol-3-phosphate cytidylyltransferase (EC 2.7.7.39), no gene assigned.
- H2O + Phosphatidylethanolamine <=> 1,2-diacyl-sn-glycerol 3-phosphate + H+ + Aminoethanol in the cytosol. Phosphatidylethanolamine phosphatidohydrolase (EC 3.1.4.4), encoded by des:DSOUD_0424.
- Lecithin + H2O <=> H+ + Choline + 1,2-diacyl-sn-glycerol 3-phosphate in the cytosol. Phosphatidylcholine phosphatidohydrolase (EC 3.1.4.4), encoded by des:DSOUD_0424.
- CTP + 1,2-diacyl-sn-glycerol 3-phosphate <=> PPi + CDP-diacylglycerol in the cytosol. CTP:phosphatidate cytidyltransferase (EC 2.7.7.41), encoded by cdi:DIP1504.
- Glycerophosphocholine + H2O => Choline + H+ + Glycerol-3-phosphate in the cytosol. Sn-Glycero-3-Phosphocholine Glycerophosphohydrolase (EC 3.1.4.2, 3.1.4.46), encoded by cdi:DIP2254.
- ps_BS + H+ <=> Phosphatidylethanolamine + CO2 in the cytosol. Phsophatidyl-L-serine carboxy-lyase (EC 4.1.1.65), encoded by lst:LSS_02669 or lbj:LBJ_1632.
- 2 Phosphatidylglycerol <=> Cardiolipin + Glycerol in the cytosol. cardiolipin synthase (EC 2.7.8.-), encoded by cdi:DIP2048.

Genes: cdi:DIP1386, cdi:DIP1458, cdi:DIP2237, cdi:DIP2254, cdi:DIP1130, lst:LSS_02669, lbj:LBJ_1632, des:DSOUD_0424, cdi:DIP2048, cdi:DIP1504